# Cardiolipin Biosynthesis CL(10:0/15:0/i-21:0/22:0) (SMP0178111)

Organism: Homo sapiens
Category: Metabolic

## Description
Cardiolipin (CL) is an important component of the inner mitochondrial membrane where it constitutes about 20% of the total lipid composition. It is essential for the optimal function of numerous enzymes that are involved in mitochondrial energy metabolism (Wikipedia). Cardiolipin biosynthesis occurs mainly in the mitochondria, but there also exists an alternative synthesis route for CDP-diacylglycerol that takes place in the endoplasmic reticulum. This second route may supplement this pathway. All membrane-localized enzymes are coloured dark green in the image. First, dihydroxyacetone phosphate (or glycerone phosphate) from glycolysis is used by the cytosolic enzyme glycerol-3-phosphate dehydrogenase [NAD(+)] to synthesize sn-glycerol 3-phosphate. Second, the mitochondrial outer membrane enzyme glycerol-3-phosphate acyltransferase esterifies an acyl-group to the sn-1 position of sn-glycerol 3-phosphate to form 1-acyl-sn-glycerol 3-phosphate (lysophosphatidic acid or LPA). Third, the enzyme 1-acyl-sn-glycerol-3-phosphate acyltransferase converts LPA into phosphatidic acid (PA or 1,2-diacyl-sn-glycerol 3-phosphate) by esterifying an acyl-group to the sn-2 position of the glycerol backbone. PA is then transferred to the inner mitochondrial membrane to continue cardiolipin synthesis. Fourth, magnesium-dependent phosphatidate cytidylyltransferase catalyzes the conversion of PA into CDP-diacylglycerol. Fifth, CDP-diacylglycerol--glycerol-3-phosphate 3-phosphatidyltransferase synthesizes phosphatidylglycerophosphate (PGP). Sixth, phosphatidylglycerophosphatase and protein-tyrosine phosphatase dephosphorylates PGP to form phosphatidylglycerol (PG). Last, cardiolipin synthase catalyzes the synthesis of cardiolipin by transferring a phosphatidyl group from a second CDP-diacylglycerol to PG. It requires a divalent metal cation cofactor.

## References
PMID 16678169, PMID 21173190, PMID 22409430, PMID 16460752, PMID 24549054, PMID 7772607, PMID 14702039, PMID 17974005